Glutamate metabolism in an organism or community that the file does not name
Subsystem of SRR9222458.asm1 (Gibbons-Lab/2021_microbiome_course_data), a genome-scale metabolic model of an organism or community that the file does not name. It holds 8 reactions and 11 genes.
The model file names no subsystems; reactions are grouped by the subsystem or pathway that their identifiers have in BiGG, VMH, KEGG or MetaCyc, so a group may be only a fragment of its pathway.

reaction | equation | compartment | EC | gene rule | PMID
Glutaminase | L-Glutamine + H2O -> L-Glutamate + Ammonium | periplasm | 1.4.1.13, 1.4.7.1, 3.5.1.2, 3.5.1.38, 4.3.3.6, 6.3.4.2, 6.3.5.2, 6.3.5.4, 6.3.5.5 | k141_144_37 | -
UDP N acetylglucosamine diphosphorylase | N-Acetyl-D-glucosamine 1-phosphate + H+ + UTP <-> Diphosphate + UDP-N-acetyl-D-galactosamine | cytosol | 2.7.7.23 | k141_99_29 | -
Glutamine synthetase | ATP + L-Glutamate + Ammonium -> ADP + L-Glutamine + H+ + Phosphate | cytosol | 6.3.1.2 | k141_163_98 | -
Glutaminase | L-Glutamine + H2O -> L-Glutamate + Ammonium | cytosol | 1.4.1.13, 1.4.7.1, 3.5.1.2, 3.5.1.38, 4.3.3.6, 6.3.4.2, 6.3.5.2, 6.3.5.4, 6.3.5.5 | k141_125_6 or k141_125_7 or k141_163_300 or k141_65_23 | -
Glutamate dehydrogenase  NAD | L-Glutamate + H2O + NAD+ <-> 2-Oxoglutarate + H+ + NADH + Ammonium | cytosol | 1.4.1.2, 1.4.1.3, 1.4.1.4 | k141_65_151 | -
Glutamate dehydrogenase (NADP) | L-Glutamate + H2O + NADP+ <-> 2-Oxoglutarate + H+ + NADPH + Ammonium | cytosol | 1.4.1.13, 1.4.1.3, 1.4.1.4 | k141_65_151 or (k141_65_153 and k141_65_23) | -
Glutamate synthase  NADH2 | 2-Oxoglutarate + L-Glutamine + H+ + NADH -> 2 L-Glutamate + NAD+ | cytosol | 1.4.1.14 | k141_65_153 or k141_65_23 or (k141_65_153 and k141_65_154) | -
Glutamate synthase (NADPH) | 2-Oxoglutarate + L-Glutamine + H+ + NADPH -> 2 L-Glutamate + NADP+ | cytosol | 1.4.1.13 | k141_13_5 or k141_65_153 or k141_65_23 or (k141_65_153 and k141_65_154) or (k141_65_153 and k141_65_23) | -

Genes: k141_163_98, k141_65_151, k141_65_153, k141_65_23, k141_125_6, k141_125_7, k141_163_300, k141_144_37, k141_65_154, k141_13_5, k141_99_29